Arginine and proline metabolism in Fusobacterium gonidiaformans ATCC 25563
Subsystem of AGORA2 Fusobacterium gonidiaformans ATCC 25563, a genome-scale metabolic model of Fusobacterium gonidiaformans ATCC 25563, version 2.01. It holds 4 reactions and 6 genes.

1. N-acetylornithine carbamoyltransferase (ACOCT), EC 2.1.3.9
   N(2)-acetyl-L-ornithine + Carbamoyl phosphate -> N-Acetyl-L-citrulline + phosphate  (cytosol)
   Genes: 469615.3.peg.

2. arginine decarboxylase (ARGDC), EC 4.1.1.19
   L-arginine + H+ -> agmatinium(2+) + CO2  (cytosol)
   Genes: 469615.3.peg.1077

3. L-Erythro-4-Hydroxyglutamate:2-Oxoglutarate Aminotransferase (EHGLAT), EC 2.6.1.1
   2-Oxoglutarate + erythro-4-hydroxy-L-glutamate(1-) -> 4-hydroxy-2-oxoglutarate(2-) + L-glutamate  (cytosol)
   Genes: 469615.3.peg.1000 or 469615.3.peg.1141 or 469615.3.peg.787

4. methylthioadenosine nucleosidase (MTAN), EC 3.2.2.16
   5-Methylthioadenosine + H2O -> 5-Methylthio-D-ribose + Adenine  (cytosol)
   Genes: 469615.3.peg.1051